One subsystem of lane121s003976_shovill (franciscozorrilla/soil_auxo), a genome-scale metabolic model of an organism or community that the file does not name: 11 reactions and 16 genes.
The model file names no subsystems; reactions are grouped by the subsystem or pathway that their identifiers have in BiGG, VMH, KEGG or MetaCyc, so a group may be only a fragment of its pathway.

1. Fumarate reductase, EC 1.3.99.1
   2-Demethylmenaquinol 8 + Fumarate => 2-Demethylmenaquinone 8 + Succinate  (cytosol)

2. Succinyl-CoA synthetase (ADP-forming), EC 6.2.1.5
   ATP + CoA + Succinate <=> ADP + Phosphate + Succinyl-CoA  (cytosol)
   Genes: contig00001_210 and contig00001_211

3. Fumarase, EC 4.2.1.2
   Fumarate + H2O <=> L-Malate  (cytosol)
   Genes: contig00010_9

4. Malate dehydrogenase, EC 1.1.1.299, 1.1.1.37
   L-Malate + NAD+ <=> H+ + NADH + Oxaloacetate  (cytosol)
   Genes: contig00006_17 or contig00010_27 or contig00071_1

5. Citrate synthase, EC 2.3.3.1, 2.3.3.16, 2.3.3.3
   Acetyl-CoA + H2O + Oxaloacetate => Citrate + CoA + H+  (cytosol)
   Genes: contig00071_3

6. Aconitate hydratase, EC 4.2.1.3
   Citrate <=> Isocitrate  (cytosol)
   Genes: contig00055_28

7. Aconitase (half-reaction B, Isocitrate hydro-lyase), EC 4.2.1.3
   Cis-Aconitate + H2O <=> Isocitrate  (cytosol)
   Genes: contig00055_28

8. Isocitrate dehydrogenase (NADP), EC 1.1.1.42
   Isocitrate + NADP+ <=> 2-Oxoglutarate + CO2 + NADPH  (cytosol)
   Genes: contig00071_2

9. 2-Oxogluterate dehydrogenase, EC 1.2.1.52, 1.2.4.2, 1.8.1.4, 2.3.1.61
   2-Oxoglutarate + CoA + NAD+ => CO2 + NADH + Succinyl-CoA  (cytosol)
   Genes: contig00022_31 or (contig00040_7 and contig00064_15 and contig00064_16)

10. Aconitase (half-reaction A, Citrate hydro-lyase), EC 4.2.1.3
   Citrate <=> Cis-Aconitate + H2O  (cytosol)
   Genes: contig00055_28

11. Succinate dehydrogenase, EC 1.3.5.1
   FADH2 + Fumarate => FAD + Succinate  (cytosol)
   Genes: contig00002_138 and contig00002_139 and contig00002_140

Subsystem: Citric Acid Cycle